Cardiolipin Biosynthesis CL(a-13:0/i-21:0/i-24:0/a-25:0) (SMP0048464, PW049370)

Organism: Homo sapiens
Category: Disease

Description
Cardiolipin (CL) is an important component of the inner mitochondrial membrane where it constitutes about 20% of the total lipid composition. It is essential for the optimal function of numerous enzymes that are involved in mitochondrial energy metabolism. (Wikipedia) Cardiolipin biosynthesis occurs mainly in the mitochondria, but there also exists an alternative synthesis route for CDP-diacylglycerol that takes place in the endoplasmic reticulum. This second route may supplement this pathway. All membrane-localized enzymes are coloured dark green in the image. First, dihydroxyacetone phosphate (or glycerone phosphate) from glycolysis is used by the cytosolic enzyme glycerol-3-phosphate dehydrogenase [NAD(+)] to synthesize sn-glycerol 3-phosphate. Second, the mitochondrial outer membrane enzyme glycerol-3-phosphate acyltransferase esterifies an acyl-group to the sn-1 position of sn-glycerol 3-phosphate to form 1-acyl-sn-glycerol 3-phosphate (lysophosphatidic acid or LPA). Third, the enzyme 1-acyl-sn-glycerol-3-phosphate acyltransferase converts LPA into phosphatidic acid (PA or 1,2-diacyl-sn-glycerol 3-phosphate) by esterifying an acyl-group to the sn-2 position of the glycerol backbone. PA is then transferred to the inner mitochondrial membrane to continue cardiolipin synthesis. Fourth, magnesium-dependent phosphatidate cytidylyltransferase catalyzes the conversion of PA into CDP-diacylglycerol. Fifth, CDP-diacylglycerol--glycerol-3-phosphate 3-phosphatidyltransferase synthesizes phosphatidylglycerophosphate (PGP). Sixth, phosphatidylglycerophosphatase and protein-tyrosine phosphatase dephosphorylates PGP to form phosphatidylglycerol (PG). Last, cardiolipin synthase catalyzes the synthesis of cardiolipin by transferring a phosphatidyl group from a second CDP-diacylglycerol to PG. It requires a divalent metal cation cofactor. Newly synthesized cardiolipins undergo remodeling, a process carried out by the enzyme tafazzin. A mutated tafazzin gene disrupts this post-synthetic remodeling and causes Barth syndrome (BTHS), an X-linked human disease (PMID: 16973164). BTHS patients seem to lack acyl specificity and consequently, many potential cardiolipin species can exist (PMID: 16226238).

Proteins
Phosphatidate cytidylyltransferase 2 (CDS2, O95674); Cardiolipin synthase (CRLS1, Q9UJA2); CDP-diacylglycerol--glycerol-3-phosphate 3-phosphatidyltransferase, mitochondrial (PGS1, Q32NB8); Glycerol-3-phosphate acyltransferase 1, mitochondrial (GPAM, Q9HCL2); Glycerol-3-phosphate dehydrogenase [NAD(+)], cytoplasmic (GPD1, P21695); Phosphatidylglycerophosphatase and protein-tyrosine phosphatase 1 (PTPMT1, Q8WUK0); 1-acyl-sn-glycerol-3-phosphate acyltransferase epsilon (AGPAT5, Q9NUQ2)

Metabolites
Anteisotridecanoyl-CoA; CDP-DG(a-13:0/i-21:0); CDP-DG(i-24:0/a-25:0); CL(a-13:0/i-21:0/i-24:0/a-25:0); Coenzyme A; Cytidine monophosphate; Cytidine triphosphate; Dihydroxyacetone phosphate; Glycerol 3-phosphate; Hydrogen Ion; Isoheneicosanoyl-CoA; LPA(a-13:0/0:0); NAD; NADH; PA(a-13:0/i-21:0); PG(a-13:0/i-21:0); PGP(a-13:0/i-21:0); Phosphate; Pyrophosphate; Water

Reactions and transport
1. NADH + Dihydroxyacetone phosphate + Hydrogen Ion => NAD + Glycerol 3-phosphate; enzyme: Glycerol-3-phosphate dehydrogenase [NAD(+)], cytoplasmic (GPD1)
2. Anteisotridecanoyl-CoA + Glycerol 3-phosphate => Coenzyme A + LPA(a-13:0/0:0); enzyme: Glycerol-3-phosphate acyltransferase 1, mitochondrial (GPAM)
3. Isoheneicosanoyl-CoA + LPA(a-13:0/0:0) => Coenzyme A + PA(a-13:0/i-21:0); enzyme: 1-acyl-sn-glycerol-3-phosphate acyltransferase epsilon (AGPAT5)
4. Cytidine triphosphate + PA(a-13:0/i-21:0) => CDP-DG(a-13:0/i-21:0) + Pyrophosphate; enzyme: Phosphatidate cytidylyltransferase 2 (CDS2); EC 2.7.7.41
5. CDP-DG(a-13:0/i-21:0) + Glycerol 3-phosphate => Cytidine monophosphate + PGP(a-13:0/i-21:0); enzyme: CDP-diacylglycerol--glycerol-3-phosphate 3-phosphatidyltransferase, mitochondrial (PGS1); EC 2.7.8.5
6. PGP(a-13:0/i-21:0) + Water => PG(a-13:0/i-21:0) + Phosphate; enzyme: Phosphatidylglycerophosphatase and protein-tyrosine phosphatase 1 (PTPMT1)
7. PG(a-13:0/i-21:0) + CDP-DG(i-24:0/a-25:0) => Cytidine monophosphate + CL(a-13:0/i-21:0/i-24:0/a-25:0); enzyme: Cardiolipin synthase (CRLS1)

Linked pathways
Glycolysis via Dihydroxyacetone phosphate

References
PMID 16678169, PMID 21173190, PMID 22409430, PMID 18238778, PMID 16460752, PMID 24549054, PMID 7772607, PMID 14702039, PMID 17974005